Inositol phosphate metabolism in Mycobacterium abscessus 47J26
Subsystem of AGORA2 Mycobacterium abscessus 47J26, a genome-scale metabolic model of Mycobacterium abscessus 47J26, version 2.01. It holds 4 reactions and 2 genes.
Reactions are grouped by the subsystem they have in other AGORA2 strains.

1. Myo-inositol-1-phosphate isomerase, EC 5.5.1.4
   1D-myo-inositol 1-phosphate(2-) <=> D-Glucose 6-phosphate  (cytoplasm)
   Genes: MAB47J26_RS01905
   MetaNetX MNXR69445

2. Myo-Inositol 1-Phosphatase, EC 3.1.3.25
   Water + 1D-myo-inositol 1-phosphate(2-) => myo-inositol + hydrogenphosphate  (cytoplasm)
   Genes: MAB47J26_RS19145
   Rhea 27673; KEGG R01185; MetaNetX MNXR101570

3. Myo-Inositol 3-Phosphatase, EC 3.1.3.25
   Water + 1D-myo-inositol 3-phosphate(2-) => myo-inositol + hydrogenphosphate  (cytoplasm)
   Genes: MAB47J26_RS19145
   Rhea 30742; KEGG R01187; MetaNetX MNXR101574

4. Myo-Inositol 4-Phosphatase, EC 3.1.3.25
   Water + 1D-myo-inositol 4-phosphate(2-) => myo-inositol + hydrogenphosphate  (cytoplasm)
   Genes: MAB47J26_RS19145
   Rhea 30738; KEGG R01186; MetaNetX MNXR101579